KBase model GCF_000144625.1: Transport, Inner Membrane
Organism: [Clostridium] saccharolyticum WM1
38 reactions and 145 genes.
The model file names no subsystems; reactions are grouped by the subsystem or pathway that their identifiers have in BiGG, VMH, KEGG or MetaCyc, so a group may be only a fragment of its pathway.

reaction | equation | compartment | EC | gene rule | PMID
rxn05162_c0: D-galactose transport via ABC system | H2O [cytosol] + ATP [cytosol] + Galactose [extracellular space] → ADP [cytosol] + Phosphate [cytosol] + H+ [cytosol] + Galactose [cytosol] | several | - | CLOSA_RS11985 and CLOSA_RS11965 and CLOSA_RS11980 and CLOSA_RS11990 and CLOSA_RS11975 | -
rxn05167_c0: D-xylose transport via ABC system | H2O [cytosol] + ATP [cytosol] + Xylose [extracellular space] → ADP [cytosol] + Phosphate [cytosol] + H+ [cytosol] + Xylose [cytosol] | several | - | CLOSA_RS19180 | -
rxn05671_c0: D-xylose transport in via proton symport | H+ [extracellular space] + Xylose [extracellular space] ⇌ H+ [cytosol] + Xylose [cytosol] | several | - | CLOSA_RS05940 | -
rxn10147_c0: Cob(1)alamin transport via ABC system | H2O [cytosol] + ATP [cytosol] + Cbl [extracellular space] → ADP [cytosol] + Phosphate [cytosol] + H+ [cytosol] + Cbl [cytosol] | several | 3.6.3.33 | CLOSA_RS10790 | -
rxn05569_c0: D-glucosamine transport via PEP:Pyr PTS | Phosphoenolpyruvate [cytosol] + GLUM [extracellular space] ⇌ Pyruvate [cytosol] + D-Glucosamine phosphate [cytosol] | several | - | CLOSA_RS06370 | -
rxn05560_c0: D-fructose transport via PEP:Pyr PTS | Phosphoenolpyruvate [cytosol] + D-Fructose [extracellular space] ⇌ Pyruvate [cytosol] + D-fructose-1-phosphate [cytosol] | several | - | CLOSA_RS06275 and CLOSA_RS06370 and CLOSA_RS06270 and CLOSA_RS12305 and CLOSA_RS06290 | -
rxn05617_c0: mannitol transport via PEP:Pyr PTS | Phosphoenolpyruvate [cytosol] + D-Mannitol [extracellular space] ⇌ Pyruvate [cytosol] + D-mannitol-1-phosphate [cytosol] | several | - | CLOSA_RS19955 and CLOSA_RS19960 and CLOSA_RS19945 and CLOSA_RS06370 | -
rxn05607_c0: maltose transport via PEP:Pyr PTS | Phosphoenolpyruvate [cytosol] + Maltose [extracellular space] ⇌ Pyruvate [cytosol] + maltose-6-phosphate [cytosol] | several | - | CLOSA_RS16900 and CLOSA_RS05045 and CLOSA_RS09135 and CLOSA_RS06370 | -
rxn05655_c0: sucrose transport via PEP:Pyr PTS | Phosphoenolpyruvate [cytosol] + Sucrose [extracellular space] ⇌ Pyruvate [cytosol] + 6-Phosphosucrose [cytosol] | several | - | CLOSA_RS18995 and CLOSA_RS06370 | -
rxn05567_c0: Galactitol transport via PEP:Pyr PTS | Phosphoenolpyruvate [cytosol] + Dulcose [extracellular space] ⇌ Pyruvate [cytosol] + Galactitol 1-phosphate [cytosol] | several | - | CLOSA_RS10050 and CLOSA_RS10040 and CLOSA_RS10045 and CLOSA_RS06370 | -
rxn05485_c0: N-Acetyl-D-glucosamine transport via PEP:Pyr PTS | Phosphoenolpyruvate [cytosol] + N-Acetyl-D-glucosamine [extracellular space] ⇌ Pyruvate [cytosol] + N-Acetyl-D-glucosamine 6-phosphate [cytosol] | several | - | CLOSA_RS00500 and CLOSA_RS10940 and CLOSA_RS06370 | -
rxn05501_c0: arbutin transport via PEP:Pyr PTS | Phosphoenolpyruvate [cytosol] + Ursin [extracellular space] ⇌ Pyruvate [cytosol] + Arbutin-6P [cytosol] | several | - | CLOSA_RS12940 and CLOSA_RS06370 and CLOSA_RS15140 and CLOSA_RS10950 and CLOSA_RS06165 and CLOSA_RS10380 | -
rxn10184_c0: D-sorbitol transport via PEP:Pyr PTS | Phosphoenolpyruvate [cytosol] + Sorbitol [extracellular space] ⇌ Pyruvate [cytosol] + Sorbitol 6-phosphate [cytosol] | several | - | CLOSA_RS06370 | -
rxn05610_c0: D-mannose transport via PEP:Pyr PTS | Phosphoenolpyruvate [cytosol] + D-Mannose [extracellular space] ⇌ Pyruvate [cytosol] + D-mannose-6-phosphate [cytosol] | several | - | (CLOSA_RS07510 and CLOSA_RS01110 and CLOSA_RS06180 and CLOSA_RS09830 and CLOSA_RS20970 and CLOSA_RS21425) or (CLOSA_RS07495 and CLOSA_RS01105 and CLOSA_RS21435 and CLOSA_RS07500 and CLOSA_RS20975 and CLOSA_RS07505 and CLOSA_RS09825 and CLOSA_RS20980 and CLOSA_RS06370 and CLOSA_RS21430 and CLOSA_RS01100) | -
rxn05226_c0: D-glucose transport via PEP:Pyr PTS | D-Glucose [extracellular space] + Phosphoenolpyruvate [cytosol] ⇌ Pyruvate [cytosol] + D-glucose-6-phosphate [cytosol] | several | - | CLOSA_RS06370 or (CLOSA_RS16900 and CLOSA_RS05045 and CLOSA_RS09135) | -
rxn02005_c0: trehalose transport via PEP:Pyr PTS | Phosphoenolpyruvate [cytosol] + TRHL [extracellular space] ⇌ Pyruvate [cytosol] + Trehalose 6-phosphate [cytosol] | several | - | CLOSA_RS16865 and CLOSA_RS06370 | -
rxn05158_c0: ATP phosphohydrolase (glycerol-3-phosphate-importing) | H2O [cytosol] + ATP [cytosol] + Glycerol-3-phosphate [extracellular space] → ADP [cytosol] + Phosphate [cytosol] + H+ [cytosol] + Glycerol-3-phosphate [cytosol] | several | 3.6.3.20, 7.6.2.j | (CLOSA_RS11955 and CLOSA_RS08695 and CLOSA_RS21255) or CLOSA_RS21245 | -
rxn05298_c0: Na+/glutamate symport | L-Glutamate [extracellular space] + Na+ [extracellular space] ⇌ L-Glutamate [cytosol] + Na+ [cytosol] | several | - | CLOSA_RS01690 or CLOSA_RS09100 | -
rxn05161_c0: nonpolar-amino-acid-transporting ATPase | H2O [cytosol] + ATP [cytosol] + L-Leucine [extracellular space] → ADP [cytosol] + Phosphate [cytosol] + H+ [cytosol] + L-Leucine [cytosol] | several | 3.6.3.22 | (CLOSA_RS10550 and CLOSA_RS14910) or (CLOSA_RS10570 and CLOSA_RS14890) or (CLOSA_RS10560 and CLOSA_RS14900) or (CLOSA_RS14905 and CLOSA_RS10555) or (CLOSA_RS14895 and CLOSA_RS10565) | -
rxn05219_c0: nonpolar-amino-acid-transporting ATPase | H2O [cytosol] + ATP [cytosol] + L-Methionine [extracellular space] → ADP [cytosol] + Phosphate [cytosol] + L-Methionine [cytosol] + H+ [cytosol] | several | 3.6.3.22 | CLOSA_RS11810 and CLOSA_RS11805 | -
rxn05175_c0: spermidine transport via ABC system | H2O [cytosol] + ATP [cytosol] + Spermidine [extracellular space] → ADP [cytosol] + Phosphate [cytosol] + H+ [cytosol] + Spermidine [cytosol] | several | 3.6.3.31 | CLOSA_RS15260 and CLOSA_RS03385 and CLOSA_RS19570 and CLOSA_RS15255 and CLOSA_RS19575 and CLOSA_RS19580 and CLOSA_RS15250 and CLOSA_RS15245 and CLOSA_RS21095 and CLOSA_RS19565 | -
rxn10180_c0: Pantothenate sodium symporter | PAN [extracellular space] + Na+ [extracellular space] ⇌ PAN [cytosol] + Na+ [cytosol] | several | - | CLOSA_RS19720 | -
rxn05183_c0: D-methionine transport via ABC system | H2O [cytosol] + ATP [cytosol] + D-Methionine [extracellular space] → ADP [cytosol] + Phosphate [cytosol] + H+ [cytosol] + D-Methionine [cytosol] | several | 7.4.2.j | CLOSA_RS11805 and CLOSA_RS11810 | -
rxn05163_c0: putrescine transport via ABC system | H2O [cytosol] + ATP [cytosol] + Putrescine [extracellular space] → ADP [cytosol] + Phosphate [cytosol] + H+ [cytosol] + Putrescine [cytosol] | several | 3.6.3.31 | CLOSA_RS15260 and CLOSA_RS03385 and CLOSA_RS15255 and CLOSA_RS19570 and CLOSA_RS19580 and CLOSA_RS19575 and CLOSA_RS15245 and CLOSA_RS15250 and CLOSA_RS21095 and CLOSA_RS19565 | -
rxn05173_c0: L-arabinose transport via ABC system | H2O [cytosol] + ATP [cytosol] + L-Arabinose [extracellular space] → ADP [cytosol] + Phosphate [cytosol] + H+ [cytosol] + L-Arabinose [cytosol] | several | - | (CLOSA_RS19500 and CLOSA_RS04880 and CLOSA_RS02995 and CLOSA_RS04495 and CLOSA_RS21140 and CLOSA_RS14995 and CLOSA_RS11745 and CLOSA_RS08460 and CLOSA_RS19495 and CLOSA_RS21130 and CLOSA_RS12055 and CLOSA_RS01765 and CLOSA_RS04885 and CLOSA_RS11740 and CLOSA_RS15000 and CLOSA_RS12050 and CLOSA_RS21135 and CLOSA_RS04890 and CLOSA_RS11735) or (CLOSA_RS10515 and CLOSA_RS04110 and CLOSA_RS00550) or CLOSA_RS19160 or CLOSA_RS19155 or CLOSA_RS19150 | -
rxn05608_c0: ATP phosphohydrolase (disaccharide-importing) | H2O [cytosol] + ATP [cytosol] + Amylotriose [extracellular space] → ADP [cytosol] + Phosphate [cytosol] + H+ [cytosol] + Amylotriose [cytosol] | several | 3.6.3.18 | CLOSA_RS09230 and CLOSA_RS01770 and CLOSA_RS10525 and CLOSA_RS02120 and CLOSA_RS08180 and CLOSA_RS03110 and CLOSA_RS00295 and CLOSA_RS00300 | -
rxn05170_c0: Maltose-ABC transport | H2O [cytosol] + ATP [cytosol] + Maltose [extracellular space] → ADP [cytosol] + Phosphate [cytosol] + H+ [cytosol] + Maltose [cytosol] | several | 3.6.3.18, 3.6.3.19, 3.A.1.1.- | (CLOSA_RS19500 and CLOSA_RS04880 and CLOSA_RS02995 and CLOSA_RS21140 and CLOSA_RS04495 and CLOSA_RS14995 and CLOSA_RS08460 and CLOSA_RS12055 and CLOSA_RS21130 and CLOSA_RS19495 and CLOSA_RS12050 and CLOSA_RS01765 and CLOSA_RS15000 and CLOSA_RS11740 and CLOSA_RS04885 and CLOSA_RS11745 and CLOSA_RS21135 and CLOSA_RS04890 and CLOSA_RS11735) or (CLOSA_RS10515 and CLOSA_RS04110 and CLOSA_RS00550) or (CLOSA_RS09230 and CLOSA_RS01770 and CLOSA_RS10525 and CLOSA_RS02120 and CLOSA_RS08180 and CLOSA_RS03110 and CLOSA_RS00295 and CLOSA_RS00300) | -
rxn05146_c0: ATP phosphohydrolase (polar-amino-acid-importing) | H2O [cytosol] + ATP [cytosol] + L-Glutamate [extracellular space] → ADP [cytosol] + Phosphate [cytosol] + L-Glutamate [cytosol] + H+ [cytosol] | several | 3.6.3.21 | CLOSA_RS15490 | -
rxn05181_c0: Glycine betaine transport via ABC system | H2O [cytosol] + ATP [cytosol] + BET [extracellular space] → ADP [cytosol] + Phosphate [cytosol] + H+ [cytosol] + BET [cytosol] | several | 3.A.1.12.- | CLOSA_RS15975 or CLOSA_RS15970 | -
rxn05559_c0: formate transport in via proton symport | Formate [extracellular space] + H+ [extracellular space] ⇌ Formate [cytosol] + H+ [cytosol] | several | - | CLOSA_RS05830 | -
rxn05165_c0: nonpolar-amino-acid-transporting ATPase | H2O [cytosol] + ATP [cytosol] + L-Proline [extracellular space] → ADP [cytosol] + Phosphate [cytosol] + H+ [cytosol] + L-Proline [cytosol] | several | 3.6.3.22 | CLOSA_RS15975 or CLOSA_RS15970 | -
rxn05160_c0: monosaccharide-transporting ATPase | H2O [cytosol] + ATP [cytosol] + D-Ribose [extracellular space] → ADP [cytosol] + Phosphate [cytosol] + H+ [cytosol] + D-Ribose [cytosol] | several | 3.6.3.17 | CLOSA_RS06135 and CLOSA_RS12465 and CLOSA_RS09630 and CLOSA_RS15175 and CLOSA_RS00160 and CLOSA_RS07260 and CLOSA_RS09680 and CLOSA_RS00155 and CLOSA_RS16440 and CLOSA_RS00170 and CLOSA_RS02525 and CLOSA_RS15180 and CLOSA_RS09170 and CLOSA_RS19280 and CLOSA_RS09615 and CLOSA_RS09625 and CLOSA_RS06130 and CLOSA_RS06125 and CLOSA_RS09670 and CLOSA_RS09165 and CLOSA_RS00445 and CLOSA_RS02530 and CLOSA_RS15185 and CLOSA_RS15170 and CLOSA_RS09675 and CLOSA_RS09620 and CLOSA_RS11495 and CLOSA_RS01375 and CLOSA_RS09685 and CLOSA_RS08270 | -
rxn10174_c0: maltohexaose transport via ABC system | H2O [cytosol] + ATP [cytosol] + Maltohexaose [extracellular space] → ADP [cytosol] + Phosphate [cytosol] + H+ [cytosol] + Maltohexaose [cytosol] | several | - | (CLOSA_RS00295 and CLOSA_RS01770) or (CLOSA_RS10525 and CLOSA_RS03110 and CLOSA_RS02120 and CLOSA_RS00300) or (CLOSA_RS09230 and CLOSA_RS08180) | -
rxn05179_c0: nonpolar-amino-acid-transporting ATPase | H2O [cytosol] + ATP [cytosol] + L-Isoleucine [extracellular space] → ADP [cytosol] + Phosphate [cytosol] + H+ [cytosol] + L-Isoleucine [cytosol] | several | 3.6.3.22 | (CLOSA_RS10550 and CLOSA_RS14910) or (CLOSA_RS10570 and CLOSA_RS14890) or (CLOSA_RS10560 and CLOSA_RS14900) or (CLOSA_RS14905 and CLOSA_RS10555) or (CLOSA_RS14895 and CLOSA_RS10565) | -
rxn05155_c0: ATP phosphohydrolase (polar-amino-acid-importing) | H2O [cytosol] + ATP [cytosol] + L-Glutamine [extracellular space] → ADP [cytosol] + Phosphate [cytosol] + L-Glutamine [cytosol] + H+ [cytosol] | several | 3.6.3.21, 7.4.2.1 | CLOSA_RS20755 and CLOSA_RS12800 | -
rxn05168_c0: nonpolar-amino-acid-transporting ATPase | H2O [cytosol] + ATP [cytosol] + L-Valine [extracellular space] → ADP [cytosol] + Phosphate [cytosol] + H+ [cytosol] + L-Valine [cytosol] | several | 3.6.3.22 | (CLOSA_RS10550 and CLOSA_RS14910) or (CLOSA_RS10570 and CLOSA_RS14890) or (CLOSA_RS10560 and CLOSA_RS14900) or (CLOSA_RS14905 and CLOSA_RS10555) or (CLOSA_RS14895 and CLOSA_RS10565) | -
rxn05147_c0: D-Glucose-ABC transport | H2O [cytosol] + ATP [cytosol] + D-Glucose [extracellular space] → ADP [cytosol] + Phosphate [cytosol] + D-Glucose [cytosol] + H+ [cytosol] | several | 7.5.2.- | (CLOSA_RS19500 and CLOSA_RS04880 and CLOSA_RS02995 and CLOSA_RS04495 and CLOSA_RS21140 and CLOSA_RS14995 and CLOSA_RS11745 and CLOSA_RS08460 and CLOSA_RS19495 and CLOSA_RS21130 and CLOSA_RS12055 and CLOSA_RS01765 and CLOSA_RS04885 and CLOSA_RS11740 and CLOSA_RS15000 and CLOSA_RS12050 and CLOSA_RS21135 and CLOSA_RS04890 and CLOSA_RS11735) or (CLOSA_RS10515 and CLOSA_RS04110 and CLOSA_RS00550) | -
rxn05618_c0: manganese transport in via proton symport | Mn2+ [extracellular space] + H+ [extracellular space] → Mn2+ [cytosol] + H+ [cytosol] | several | 2.A.55.-.- | - | -